One subsystem of Gut microbiome atlas model msp_0186, a genome-scale metabolic model of [Clostridium] sp. CAG:299 (metagenomic species pangenome msp_0186): 17 reactions.
The model file names no subsystems; reactions are grouped by the subsystem or pathway that their identifiers have in BiGG, VMH, KEGG or MetaCyc, so a group may be only a fragment of its pathway.

reaction | equation | compartment | EC | gene rule | PMID
UTP:alpha-D-glucose-1-phosphate uridylyltransferase | UTP + Glucose-1-phosphate ⇌ PPi + UDP-glucose | cytosol | 2.7.7.9 | - | -
UDPglucose:NAD+ oxidoreductase | H2O + 2 NAD + UDP-glucose → 2 NADH + 3 H+ + UDPglucuronate | cytosol | 1.1.1.22 | - | -
D-xylose:NADP+ 1-oxidoreductase | NADP + Xylose ⇌ NADPH + H+ + D-Xylonolactone | cytosol | 1.1.1.179 | - | -
ATP:D-xylulose 5-phosphotransferase | ATP + D-Lyxulose → ADP + D-Xylulose5-phosphate | cytosol | 2.7.1.17 | - | -
ATP:L-xylulose 5-phosphotransferase | ATP + L-Lyxulose → ADP + L-Xylulose 5-phosphate | cytosol | 2.7.1.53 | - | -
ATP:L-rhamnulose 1-phosphotransferase | ATP + L-Lyxulose ⇌ ADP + L-Xylulose 1-phosphate | cytosol | 2.7.1.5 | - | -
ATP:L-ribulose 5-phosphotransferase | ATP + L-Ribulose → ADP + L-ribulose-5-phosphate | cytosol | 2.7.1.16 | - | -
D-Altronate:NAD+ 3-oxidoreductase | NAD + D-Altronate ⇌ NADH + H+ + D-Tagaturonate | cytosol | 1.1.1.58 | - | -
5-Dehydro-4-deoxy-D-glucuronate ketol-isomerase | 5-Dehydro-4-deoxy-D-glucuronate ⇌ 2,5-Diketo-3-deoxy-D-gluconate | cytosol | 5.3.1.17 | - | -
2-Dehydro-3-deoxy-D-gluconate:NAD+ 5-oxidoreductase | NADH + H+ + 2,5-Diketo-3-deoxy-D-gluconate → NAD + 2-keto-3-deoxygluconate | cytosol | 1.1.1.125, 1.1.1.127 | - | -
D-mannonate hydro-lyase | D-Mannonate → H2O + 2-keto-3-deoxygluconate | cytosol | 4.2.1.8 | - | -
ATP:3-dehydro-L-gulonate 6-phosphotransferase | ATP + 3-Dehydro-L-gulonate → ADP + 3-keto-L-gulonate-6-phosphate | cytosol | 2.7.1.53 | - | -
D-arabinitol:NADP+ oxidoreductase | NADPH + H+ + D-Lyxulose → NADP + D-Lyxitol | cytosol | 1.1.1.287 | - | -
D-arabinitol:NADP+ oxidoreductase | NADP + D-Lyxitol ⇌ NADPH + H+ + D-Ribulose | cytosol | 1.1.1.287 | - | -
ATP:D-ribulose 5-phosphotransferase | ATP + D-Ribulose → ADP + D-Ribulose5-phosphate | cytosol | 2.7.1.16, 2.7.1.47 | - | -
rxn05122 | H2O + Digalacturonate → 2 D-Galacturonate | cytosol | 3.2.1.67 | - | -
beta-D-Glucuronoside glucuronosohydrolase | H2O + Glucuronide → Alcohol + Glucuronate | cytosol | 3.2.1.31 | - | -

Subsystem: Pentose and glucuronate interconversions